Escherichia coli str. K-12 substr. MG1655 (dsd5kq/UVA-iGEM-2025-Model-): Membrane Lipid Metabolism
Organism: Escherichia coli str. K-12 substr. MG1655
43 reactions and 17 genes.

- 3-Oxododecanoyl-CoA + H+ + Nicotinamide adenine dinucleotide - reduced <=> (S)-3-Hydroxydodecanoyl-CoA + Nicotinamide adenine dinucleotide in the cytosol. 3-hydroxyacyl-CoA dehydrogenase (3-oxododecanoyl-CoA) (EC 1.1.1.211, 1.1.1.35), encoded by fadB or fadJ. Rhea 31179, 31180; KEGG R04741; MetaNetX MNXR100546.
- (S)-3-Hydroxydodecanoyl-CoA <=> Trans-Dodec-2-enoyl-CoA + H2O in the cytosol. 3-hydroxyacyl-CoA dehydratase (3-hydroxydodecanoyl-CoA) (EC 4.2.1.17, 4.2.1.74), encoded by fadJ or fadB. Rhea 31075, 31076; KEGG R04170; MetaNetX MNXR97890.
- Trans-Dodec-2-enoyl-CoA + Flavin adenine dinucleotide reduced => Dodecanoyl-CoA (n-C12:0CoA) + Flavin adenine dinucleotide oxidized in the cytosol. Acyl-CoA dehydrogenase (dodecanoyl-CoA) (EC 1.3.3.6, 1.3.8.7, 1.3.8.8, 1.3.99.-, 1.3.99.3), encoded by fadE. Rhea 31039, 31040; KEGG R03857; MetaNetX MNXR95299.
- 3-Oxotetradecanoyl-CoA + H+ + Nicotinamide adenine dinucleotide - reduced <=> (S)-3-Hydroxytetradecanoyl-CoA + Nicotinamide adenine dinucleotide in the cytosol. 3-hydroxyacyl-CoA dehydrogenase (3-oxotetradecanoyl-CoA) (EC 1.1.1.211, 1.1.1.35), encoded by fadB or fadJ. Rhea 31167, 31168; KEGG R04739; MetaNetX MNXR100547.
- (S)-3-Hydroxytetradecanoyl-CoA <=> H2O + Trans-Tetradec-2-enoyl-CoA in the cytosol. 3-hydroxyacyl-CoA dehydratase (3-hydroxytetradecanoyl-CoA) (EC 4.2.1.17, 4.2.1.74), encoded by fadJ or fadB. Rhea 31171, 31172; KEGG R04740; MetaNetX MNXR97891.
- Flavin adenine dinucleotide reduced + Trans-Tetradec-2-enoyl-CoA => Flavin adenine dinucleotide oxidized + Tetradecanoyl-CoA (n-C14:0CoA) in the cytosol. Acyl-CoA dehydrogenase (tetradecanoyl-CoA) (EC 1.3.3.6, 1.3.8.7, 1.3.8.8, 1.3.8.9, 1.3.99.-, 1.3.99.3), encoded by fadE. Rhea 28358, 28359; KEGG R03990; MetaNetX MNXR95300.
- Tetradecenoyl-CoA (n-C14:1CoA) <=> Trans-Tetradec-2-enoyl-CoA in the cytosol. 3-cis-2-trans-enoyl-CoA isomerase (EC 5.3.3.8), encoded by fadB. MetaNetX MNXR96940.
- 3-Oxodecanoyl-CoA + H+ + Nicotinamide adenine dinucleotide - reduced <=> (S)-3-Hydroxydecanoyl-CoA + Nicotinamide adenine dinucleotide in the cytosol. 3-hydroxyacyl-CoA dehydrogenase (3-oxodecanoyl-CoA) (EC 1.1.1.211, 1.1.1.35), encoded by fadB or fadJ. Rhea 31187, 31188; KEGG R04743; MetaNetX MNXR100545.
- (S)-3-Hydroxydecanoyl-CoA <=> Trans-Dec-2-enoyl-CoA + H2O in the cytosol. 3-hydroxyacyl-CoA dehydratase (3-hydroxydecanoyl-CoA) (EC 4.2.1.17, 4.2.1.74), encoded by fadJ or fadB. Rhea 31191, 31192; KEGG R04744; MetaNetX MNXR97889.
- Trans-Dec-2-enoyl-CoA + Flavin adenine dinucleotide reduced => Decanoyl-CoA (n-C10:0CoA) + Flavin adenine dinucleotide oxidized in the cytosol. Acyl-CoA dehydrogenase (decanoyl-CoA) (EC 1.3.99.3), encoded by fadE. MetaNetX MNXR95298.
- 3-Oxohexadecanoyl-CoA + H+ + Nicotinamide adenine dinucleotide - reduced <=> (S)-3-Hydroxyhexadecanoyl-CoA + Nicotinamide adenine dinucleotide in the cytosol. 3-hydroxyacyl-CoA dehydrogenase (3-oxohexadecanoyl-CoA) (EC 1.1.1.211, 1.1.1.35), encoded by fadJ or fadB. Rhea 31159, 31160; KEGG R04737; MetaNetX MNXR100548.
- (S)-3-Hydroxyhexadecanoyl-CoA <=> H2O + Trans-Hexadec-2-enoyl-CoA in the cytosol. 3-hydroxyacyl-CoA dehydratase (3-hydroxyhexadecanoyl-CoA) (EC 4.2.1.17, 4.2.1.74), encoded by fadJ or fadB. Rhea 31163, 31164; KEGG R04738; MetaNetX MNXR97892.
- Flavin adenine dinucleotide reduced + Trans-Hexadec-2-enoyl-CoA => Flavin adenine dinucleotide oxidized + Palmitoyl-CoA (n-C16:0CoA) in the cytosol. Acyl-CoA dehydrogenase (hexadecanoyl-CoA) (EC 1.3.3.6, 1.3.8.7, 1.3.8.8, 1.3.8.9, 1.3.99.-, 1.3.99.3), encoded by fadE. Rhea 30747, 30748; KEGG R01279; MetaNetX MNXR95301.
- Hexadecenoyl-CoA (n-C16:1CoA) <=> Trans-Hexadec-2-enoyl-CoA in the cytosol. 3-cis-2-trans-enoyl-CoA isomerase (EC 5.3.3.8), encoded by fadB. MetaNetX MNXR96941.
- 3-Oxohexadecanoyl-CoA + Coenzyme A => Acetyl-CoA + Tetradecanoyl-CoA (n-C14:0CoA) in the cytosol. Acetyl-CoA C-acyltransferase (tetradecanoyl-CoA) (r) (EC 2.3.1.155, 2.3.1.16, 2.3.1.9), encoded by fadI or fadA. Rhea 18161, 18162; KEGG R03991; MetaNetX MNXR95203.
- Acetyl-CoA + ATP + Bicarbonate => ADP + H+ + Malonyl CoA + Phosphate in the cytosol. Acetyl-CoA carboxylase (EC 6.4.1.2), encoded by accC and accD and accB and accA. Rhea 11308, 11309; KEGG R00742; MetaNetX MNXR95219.
- Acyl carrier protein + Malonyl CoA <=> Coenzyme A + Malonyl-[acyl-carrier protein] in the cytosol. Malonyl-CoA-ACP transacylase (EC 2.3.1.-, 2.3.1.0, 2.3.1.39, 2.3.1.85, 2.3.1.86), encoded by acpP and fabD. KEGG R01626; MetaNetX MNXR101421.
- H+ + Malonyl-[acyl-carrier protein] => Acetyl-ACP + CO2 in the cytosol. Malonyl-ACP decarboxylase (EC 2.3.1.-, 4.1.1.87), encoded by fabB. KEGG R09482; MetaNetX MNXR101327.
- Acetyl-ACP + H+ + Malonyl-[acyl-carrier protein] => Acyl carrier protein + Acetoacetyl-ACP + CO2 in the cytosol. Beta-ketoacyl-ACP synthase (EC 2.3.1.-, 2.3.1.179, 2.3.1.180, 2.3.1.41, 2.3.1.85, 2.3.1.86), encoded by fabB or fabF. KEGG R04355; MetaNetX MNXR100912.
- Acyl carrier protein + Acetyl-CoA <=> Acetyl-ACP + Coenzyme A in the cytosol. Acetyl-CoA ACP transacylase (EC 2.3.1.-, 2.3.1.179, 2.3.1.180, 2.3.1.38, 2.3.1.41, 2.3.1.85, 2.3.1.86), encoded by acpP and fabH. KEGG R01624; MetaNetX MNXR95376.
- Acetyl-CoA + H+ + Malonyl-[acyl-carrier protein] => Acetoacetyl-ACP + CO2 + Coenzyme A in the cytosol. Beta-ketoacyl-ACP synthase (2) (EC 2.3.1.180), encoded by fabH. KEGG R10707; MetaNetX MNXR100913.
- Acetyl-CoA + Butanoyl-CoA <=> 3-Oxohexanoyl-CoA + Coenzyme A in the cytosol. Acetyl-CoA C-acyltransferase (butanoyl-CoA) (r) (EC 2.3.1.16, 2.3.1.9), encoded by fadI or fadA. Rhea 31111, 31112; KEGG R01177; MetaNetX MNXR95196.
- 3-Oxohexanoyl-CoA + H+ + Nicotinamide adenine dinucleotide - reduced <=> (S)-3-Hydroxyhexanoyl-CoA + Nicotinamide adenine dinucleotide in the cytosol. 3-hydroxyacyl-CoA dehydrogenase (3-oxohexanoyl-CoA) (EC 1.1.1.211, 1.1.1.35), encoded by fadB or fadJ. Rhea 31143, 31144; KEGG R04748; MetaNetX MNXR100543.
- (S)-3-Hydroxyhexanoyl-CoA <=> H2O + Trans-Hex-2-enoyl-CoA in the cytosol. 3-hydroxyacyl-CoA dehydratase (3-hydroxyhexanoyl-CoA) (EC 4.2.1.17, 4.2.1.74), encoded by fadJ or fadB. Rhea 30547, 30548; KEGG R04749; MetaNetX MNXR97886.
- Flavin adenine dinucleotide reduced + Trans-Hex-2-enoyl-CoA => Flavin adenine dinucleotide oxidized + Hexanoyl-CoA (n-C6:0CoA) in the cytosol. Acyl-CoA dehydrogenase (hexanoyl-CoA) (EC 1.3.99.3), encoded by fadE. MetaNetX MNXR95303.
- 2 Acetyl-CoA <=> Acetoacetyl-CoA + Coenzyme A in the cytosol. Acetyl-CoA C-acetyltransferase (EC 2.3.1.9), encoded by fadI or atoB or fadA. Rhea 21036, 21037; KEGG R00238; MetaNetX MNXR95194.
- Acetoacetyl-CoA + H+ + Nicotinamide adenine dinucleotide - reduced <=> (S)-3-Hydroxybutanoyl-CoA + Nicotinamide adenine dinucleotide in the cytosol. 3-hydroxyacyl-CoA dehydrogenase (acetoacetyl-CoA) (EC 1.1.1.35), encoded by fadB or fadJ. Rhea 30799, 30800; KEGG R01975; MetaNetX MNXR100541.
- (S)-3-Hydroxybutanoyl-CoA <=> Crotonoyl-CoA + H2O in the cytosol. 3-hydroxyacyl-CoA dehydratase (3-hydroxybutanoyl-CoA) (EC 4.2.1.150, 4.2.1.17, 4.2.1.55), encoded by fadJ or fadB. Rhea 26558, 26559; KEGG R03026; MetaNetX MNXR97883.
- Crotonoyl-CoA + Flavin adenine dinucleotide reduced => Butanoyl-CoA + Flavin adenine dinucleotide oxidized in the cytosol. Acyl-CoA dehydrogenase (butanoyl-CoA), encoded by ydiO.
- Butanoyl-CoA + Flavin adenine dinucleotide oxidized => Crotonoyl-CoA + Flavin adenine dinucleotide reduced in the cytosol. Acyl-CoA dehydrogenase (butanoyl-CoA) (EC 1.3.3.6, 1.3.8.1, 1.3.8.7, 1.3.99.-, 1.3.99.3), encoded by fadE. Rhea 24004, 24005; KEGG R01175; MetaNetX MNXR95302.
- Acetyl-CoA + Oxalate <=> Acetate + Oxalyl-CoA in the cytosol. Acetyl-CoA:oxalate CoA-transferase, encoded by yfdE.
- 3-Oxooctanoyl-CoA + Coenzyme A => Acetyl-CoA + Hexanoyl-CoA (n-C6:0CoA) in the cytosol. Acetyl-CoA C-acyltransferase (hexanoyl-CoA) (r) (EC 2.3.1.9), encoded by fadI or fadA. MetaNetX MNXR95197.
- 3-Oxodecanoyl-CoA + Coenzyme A => Acetyl-CoA + Octanoyl-CoA (n-C8:0CoA) in the cytosol. Acetyl-CoA C-acyltransferase (octanoyl-CoA) (r) (EC 2.3.1.16, 2.3.1.9), encoded by fadI or fadA. Rhea 31087, 31088; KEGG R03778; MetaNetX MNXR95198.
- 3-Oxododecanoyl-CoA + Coenzyme A => Acetyl-CoA + Decanoyl-CoA (n-C10:0CoA) in the cytosol. Acetyl-CoA C-acyltransferase (decanoyl-CoA) (r) (EC 2.3.1.9), encoded by fadA or fadI. MetaNetX MNXR95199.
- 3-Oxotetradecanoyl-CoA + Coenzyme A => Acetyl-CoA + Dodecanoyl-CoA (n-C12:0CoA) in the cytosol. Acetyl-CoA C-acyltransferase (dodecanoyl-CoA) (r) (EC 2.3.1.16, 2.3.1.9), encoded by fadI or fadA. Rhea 31091, 31092; KEGG R03858; MetaNetX MNXR95201.
- 3-Oxooctanoyl-CoA + H+ + Nicotinamide adenine dinucleotide - reduced <=> (S)-3-Hydroxyoctanoyl-CoA + Nicotinamide adenine dinucleotide in the cytosol. 3-hydroxyacyl-CoA dehydrogenase (3-oxooctanoyl-CoA) (EC 1.1.1.211, 1.1.1.35), encoded by fadB or fadJ. Rhea 31195, 31196; KEGG R04745; MetaNetX MNXR100544.
- (S)-3-Hydroxyoctanoyl-CoA <=> H2O + Trans-Oct-2-enoyl-CoA in the cytosol. 3-hydroxyacyl-CoA dehydratase (3-hydroxyoctanoyl-CoA) (EC 4.2.1.17, 4.2.1.74), encoded by fadJ or fadB. Rhea 31199, 31200; KEGG R04746; MetaNetX MNXR97888.
- Flavin adenine dinucleotide reduced + Trans-Oct-2-enoyl-CoA => Flavin adenine dinucleotide oxidized + Octanoyl-CoA (n-C8:0CoA) in the cytosol. Acyl-CoA dehydrogenase (octanoyl-CoA) (EC 1.3.3.6, 1.3.8.7, 1.3.8.8, 1.3.99.-, 1.3.99.3), encoded by fadE. Rhea 30943, 30944; KEGG R03777; MetaNetX MNXR95304.
- 3-Oxooctadecanoyl-CoA + H+ + Nicotinamide adenine dinucleotide - reduced <=> (S)-3-Hydroxyoctadecanoyl-CoA + Nicotinamide adenine dinucleotide in the cytosol. 3-hydroxyacyl-CoA dehydrogenase (3-oxooctadecanoyl-CoA), peroxisomal (EC 1.1.1.35), encoded by fadB or fadJ. MetaNetX MNXR100549.
- (S)-3-Hydroxyoctadecanoyl-CoA <=> H2O + Trans-Octadec-2-enoyl-CoA in the cytosol. 3-hydroxyacyl-CoA dehydratase (3-hydroxyoctadecanoyl-CoA) (EC 4.2.1.134, 4.2.1.17), encoded by fadJ or fadB. MetaNetX MNXR97893.
- Flavin adenine dinucleotide reduced + Trans-Octadec-2-enoyl-CoA => Flavin adenine dinucleotide oxidized + Stearoyl-CoA (n-C18:0CoA) in the cytosol. Acyl-CoA dehydrogenase (octadecanoyl-CoA), encoded by fadE. Rhea 40843, 40844; MetaNetX MNXR95317.
- Octadecenoyl-CoA (n-C18:1CoA) <=> Trans-Octadec-2-enoyl-CoA in the cytosol. 3-cis-2-trans-enoyl-CoA isomerase (EC 5.3.3.8), encoded by fadB. MetaNetX MNXR96942.
- 3-Oxooctadecanoyl-CoA + Coenzyme A => Acetyl-CoA + Palmitoyl-CoA (n-C16:0CoA) in the cytosol. Acetyl-CoA acyltransferase (hexadecanoyl-CoA), (r), encoded by fadI or fadA. Rhea 35279, 35280; MetaNetX MNXR95204.